Glutamate metabolism in an organism or community that the file does not name
Subsystem of 23974 (SBRG/Pseudomonas_putida_GEMs), a genome-scale metabolic model of an organism or community that the file does not name. It holds 5 reactions and 8 genes.
The model file names no subsystems; reactions are grouped by the subsystem or pathway that their identifiers have in BiGG, VMH, KEGG or MetaCyc, so a group may be only a fragment of its pathway.

1. glutaminase, EC 3.5.1.2
   L-Glutamine + H2O → L-Glutamate + Ammonium  (compartment p)
   Genes: PP_2453

2. glutamine synthetase, EC 6.3.1.2
   ATP + L-Glutamate + Ammonium → ADP + L-Glutamine + H+ + Phosphate  (cytosol)
   Genes: PP_5046
   MetaNetX MNXR100251

3. glutamyl tRNA Gln amidotransferase, EC 6.3.5.7
   ATP + L-Glutamine + L-Glutamyl-tRNA(Gln) + H2O → ADP + L-Glutaminyl-tRNA(Gln) + L-Glutamate + H+ + Phosphate  (cytosol)
   Genes: PP_0930 and PP_0931 and PP_0932

4. glutamate dehydrogenase NADP, EC 1.4.1.4
   L-Glutamate + H2O + Nicotinamide adenine dinucleotide phosphate ⇌ 2-Oxoglutarate + H+ + Nicotinamide adenine dinucleotide phosphate - reduced + Ammonium  (cytosol)
   Genes: PP_0675

5. glutamate synthase NADPH, EC 1.4.1.13
   2-Oxoglutarate + L-Glutamine + H+ + Nicotinamide adenine dinucleotide phosphate - reduced → 2 L-Glutamate + Nicotinamide adenine dinucleotide phosphate  (cytosol)
   Genes: PP_5075 and PP_5076

Genes: PP_5046, PP_0930, PP_0931, PP_0932, PP_0675, PP_2453, PP_5075, PP_5076